One subsystem of paerophilum (SophiaSantos/DesignOptimizationMicrobialCommunities), a genome-scale metabolic model of an organism or community that the file does not name: 13 reactions.
The model file names no subsystems; reactions are grouped by the subsystem or pathway that their identifiers have in BiGG, VMH, KEGG or MetaCyc, so a group may be only a fragment of its pathway.

reaction | equation | compartment | EC | gene rule | PMID
L-Arginine => Agmatine + CO2 | L-Arginine -> Agmatine + CO2 | cytoplasmic | - | - | -
Agmatine + H2O => Putrescine + Urea | Agmatine + H2O -> Putrescine + Urea | cytoplasmic | - | - | -
Hydroxyproline + NADP+ <=> L-1-Pyrroline-3-hydroxy-5-carboxylate + NADPH + H+ | Hydroxyproline + NADP+ <-> NADPH + L-1-Pyrroline-3-hydroxy-5-carboxylate + H+ | cytoplasmic | - | - | -
Hydroxyproline + NAD+ <=> L-1-Pyrroline-3-hydroxy-5-carboxylate + NADH + H+ | Hydroxyproline + NAD+ <-> L-1-Pyrroline-3-hydroxy-5-carboxylate + NADH + H+ | cytoplasmic | - | - | -
L-Arginine + H2O => L-Ornithine + Urea | L-Arginine + H2O -> L-Ornithine + Urea | cytoplasmic | - | - | -
L-Ornithine + 2-Oxoglutarate <=> L-Glutamate 5-semialdehyde + L-Glutamate | L-Ornithine + 2-Oxoglutarate <-> L-Glutamate 5-semialdehyde + L-Glutamate | cytoplasmic | - | - | -
L-Glutamate 5-semialdehyde => (S)-1-Pyrroline-5-carboxylate + H2O | L-Glutamate 5-semialdehyde -> (S)-1-Pyrroline-5-carboxylate + H2O | cytoplasmic | - | - | -
L-Proline + NADP+ <=> (S)-1-Pyrroline-5-carboxylate + NADPH + H+ | NADP+ + L-Proline <-> NADPH + (S)-1-Pyrroline-5-carboxylate + H+ | cytoplasmic | - | - | -
L-Proline + NAD+ <=> (S)-1-Pyrroline-5-carboxylate + NADH + H+ | NAD+ + L-Proline <-> (S)-1-Pyrroline-5-carboxylate + NADH + H+ | cytoplasmic | - | - | -
ATP + L-Glutamate => ADP + L-Glutamyl 5-phosphate | ATP + L-Glutamate -> ADP + L-Glutamyl 5-phosphate | cytoplasmic | - | - | -
L-Glutamate 5-semialdehyde + Orthophosphate + NADP+ => L-Glutamyl 5-phosphate + NADPH + H+ | NADPH + L-Glutamyl 5-phosphate + H+ -> L-Glutamate 5-semialdehyde + NADP+ + Orthophosphate | cytoplasmic | - | - | -
L-Ornithine <=> L-Proline + Ammonia | L-Ornithine <-> Ammonia + L-Proline | cytoplasmic | - | - | -
Carbamoyl phosphate + L-Ornithine => Orthophosphate + L-Citrulline | L-Ornithine + Carbamoyl phosphate -> L-Citrulline + Orthophosphate | cytoplasmic | - | - | -

Subsystem: Arginine and proline metabolism